AGORA2 Butyricimonas virosa ERR2221144: Lipopolysaccharide biosynthesis
Organism: Butyricimonas virosa ERR2221144
30 reactions and 16 genes.

- D-Arabinose 5-phosphate + H2O + Phosphoenolpyruvate <=> 3-Deoxy-D-manno-octulosonate 8-phosphate + phosphate in the cytosol. 3-deoxy-D-manno-octulosonic-acid 8-phosphate synthease, reversible (EC 2.5.1.55), encoded by ERR2221144.contigs.RAST.CDS.452.
- H2O + 3-Deoxy-D-manno-octulosonate 8-phosphate => 3-Deoxy-D-manno-2-octulosonate + phosphate in the cytosol. 3-deoxy-manno-octulosonate-8-phosphatase (EC 3.1.3.45), encoded by ERR2221144.contigs.RAST.CDS.1786.
- CTP + 3-Deoxy-D-manno-2-octulosonate => CMP-3-deoxy-D-manno-octulosonate + Diphosphate in the cytosol. 3-deoxy-manno-octulosonate cytidylyltransferase (EC 2.7.7.38), encoded by ERR2221144.contigs.RAST.CDS.675.
- CMP-3-deoxy-D-manno-octulosonate + KDO-lipid IV(A) <=> CMP + H+ + KDO(2)-lipid IV(A) in the cytosol. 3-deoxy-D-manno-octulosonic acid transferase (EC 2.4.99.13), encoded by ERR2221144.contigs.RAST.CDS.1564.
- Dodecanoyl-ACP (n-C12:0ACP) + KDO(2)-lipid IV(A) => acyl carrier protein + KDO(2)-lipid IV(A) with laurate in the cytosol. Endotoxin Synthesis (lauroyl transferase) (EC 2.3.1.-), encoded by ERR2221144.contigs.RAST.CDS.1853 or ERR2221144.contigs.RAST.CDS.808.
- KDO(2)-lipid IV(A) with laurate + Myristoyl-ACP (n-C14:0ACP) => acyl carrier protein + KDO(2)-lipid (A) in the cytosol. Endotoxin Synthesis (myristoyl transferase) (EC 2.3.1.-), no gene assigned.
- ADP-L-glycero-D-manno-heptose + KDO(2)-lipid (A) => ADP + H+ + heptosyl-kdo2-lipidA in the cytosol. heptosyltransferase I (LPS core synthesis) (EC 2.4.1.-), no gene assigned.
- ADP-L-glycero-D-manno-heptose + heptosyl-kdo2-lipidA => ADP + H+ + heptosyl-heptosyl-kdo2-lipidA in the cytosol. heptosyltransferase II (LPS core synthesis) (EC 2.4.1.-), encoded by ERR2221144.contigs.RAST.CDS.497 or ERR2221144.contigs.RAST.CDS.2236.
- ATP + heptosyl-heptosyl-kdo2-lipidA => ADP + H+ + phospho-heptosyl-heptosyl-kdo2-lipidA in the cytosol. LPS heptose kinase I (LPS core synthesis) (EC 2.7.1.166), no gene assigned.
- ADP-L-glycero-D-manno-heptose + phospho-heptosyl-heptosyl-kdo2-lipidA => ADP + H+ + heptosyl-phospho-heptosyl-heptosyl-kdo2-lipidA in the cytosol. heptosyltransferase III (LPS core synthesis) (EC 2.4.1.-), no gene assigned.
- ATP + heptosyl-phospho-heptosyl-heptosyl-kdo2-lipidA => ADP + H+ + phospho-heptosyl-phospho-heptosyl-heptosyl-kdo2-lipidA in the cytosol. LPS heptose kinase II (LPS core synthesis) (EC 2.7.1.167), no gene assigned.
- CMP-3-deoxy-D-manno-octulosonate + phospho-heptosyl-phospho-heptosyl-heptosyl-kdo2-lipidA => CMP + H+ + kdo-phospho-heptosyl-phospho-heptosyl-heptosyl-kdo2-lipidA in the cytosol. 3-deoxy-D-manno-octulosonic acid transferase III (LPS core biosynthesis) (EC 2.4.99.12), no gene assigned.
- dTDP-L-rhamnose + kdo-phospho-heptosyl-phospho-heptosyl-heptosyl-kdo2-lipidA => dTDP + H+ + inner core oligosaccharide lipid A (E coli) in the cytosol. rhamnosyltransferase I (LPS core biosynthesis) (EC 2.4.1.-), no gene assigned.
- inner core oligosaccharide lipid A (E coli) + UDPglucose => glucosyl-inner core oligosaccharide lipid A + H+ + UDP in the cytosol. glucosyltransferase I (LPS core synthesis) (EC 2.4.1.-), no gene assigned.
- glucosyl-inner core oligosaccharide lipid A + UDPglucose => galactosyl-glucosyl-inner core oligosaccharide lipid A + H+ + UDP in the cytosol. galactosyltransferase I (LPS core synthesis) (EC 2.4.1.-), no gene assigned.
- galactosyl-glucosyl-inner core oligosaccharide lipid A + UDPglucose => glucosyl-galactosyl-glucosyl-inner core oligosaccharide lipid A + H+ + UDP in the cytosol. glucosyltransferase II (LPS core synthesis) (EC 2.4.1.-), no gene assigned.
- glucosyl-galactosyl-glucosyl-inner core oligosaccharide lipid A + UDPglucose => glucosyl-glucosyl-galactosyl-glucosyl-inner core oligosaccharide lipid A + H+ + UDP in the cytosol. glucosyltransferase III (LPS core synthesis) (EC 2.4.1.-), no gene assigned.
- ADP-L-glycero-D-manno-heptose + glucosyl-glucosyl-galactosyl-glucosyl-inner core oligosaccharide lipid A => ADP + core oligosaccharide lipid A + H+ in the cytosol. heptosyltransferase IV (LPS core synthesis) (EC 2.4.1.56), no gene assigned.
- CMP-3-deoxy-D-manno-octulosonate + 2,3,23-Tetrakis(beta-hydroxymyristoyl)-D-glucosaminyl-1,6-beta-D-glucosamine 1,4-bisphosphate => CMP + H+ + KDO-lipid IV(A) in the cytosol. 3-deoxy-D-manno-octulosonic acid transferase (EC 2.4.99.12), encoded by ERR2221144.contigs.RAST.CDS.1564.
- Sedoheptulose 7-phosphate <=> D-Glycero-D-manno-heptose 7-phosphate in the cytosol. sedoheptulose 7-phosphate isomerase (reversible) (EC 5.3.1.-), no gene assigned.
- ATP + D-Glycero-D-manno-heptose 7-phosphate => ADP + D-Glycero-D-manno-heptose 1,7-bisphosphate + H+ in the cytosol. D-glycero-D-manno-heptose 7-phosphate kinase (EC 2.7.1.167, 2.7.7.70), no gene assigned.
- D-Glycero-D-manno-heptose 1,7-bisphosphate + H2O => D-Glycero-D-manno-heptose 1-phosphate + phosphate in the cytosol. D-glycero-D-manno-heptose 1,7-bisphosphate phosphatase (EC 3.1.3.82, 3.1.3.83), encoded by ERR2221144.contigs.RAST.CDS.2512.
- ATP + D-Glycero-D-manno-heptose 1-phosphate + H+ => ADP-D-glycero-D-manno-heptose + Diphosphate in the cytosol. D-glycero-D-manno-hepose 1-phosphate adenyltransferase (EC 2.7.1.167, 2.7.7.70), no gene assigned.
- ADP-D-glycero-D-manno-heptose => ADP-L-glycero-D-manno-heptose in the cytosol. ADP-D-glycero-D-manno-heptose epimerase (EC 5.1.3.20), no gene assigned.
- dTDP-4-dehydro-6-deoxy-L-mannose(2-) + H+ + NADPH <=> dTDP-L-rhamnose + NADP+ in the cytosol. dTDP-4-dehydrorhamnose reductase, reversible (EC 1.1.1.133), encoded by ERR2221144.contigs.RAST.CDS.3317.
- H2O + UDP-3-O-(3-hydroxytetradecanoyl)-N-acetylglucosamine => Acetate + UDP-3-O-(3-hydroxytetradecanoyl)-D-glucosamine in the cytosol. UDP-3-O-acetylglucosamine deacetylase (EC 3.5.1.108), no gene assigned.
- (R)-3-Hydroxytetradecanoyl-[acyl-carrier protein] + UDP-3-O-(3-hydroxytetradecanoyl)-D-glucosamine => acyl carrier protein + H+ + UDP-2,3-bis(3-hydroxytetradecanoyl)glucosamine in the cytosol. UDP-3-O-(3-hydroxymyristoyl)glucosamine acyltransferase (EC 2.3.1.191), encoded by ERR2221144.contigs.RAST.CDS.3608 or ERR2221144.contigs.RAST.CDS.149.
- 2,3-Bis(3-hydroxytetradecanoyl)-beta-D-glucosaminyl 1-phosphate + UDP-2,3-bis(3-hydroxytetradecanoyl)glucosamine => H+ + Lipid A Disaccharide + UDP in the cytosol. Lipid A disaccaride synthase (EC 2.4.1.182), encoded by ERR2221144.contigs.RAST.CDS.3967 or ERR2221144.contigs.RAST.CDS.2108.
- ATP + Lipid A Disaccharide => ADP + H+ + 2,3,23-Tetrakis(beta-hydroxymyristoyl)-D-glucosaminyl-1,6-beta-D-glucosamine 1,4-bisphosphate in the cytosol. Tetraacyldisaccharide 4kinase (EC 2.7.1.130), encoded by ERR2221144.contigs.RAST.CDS.273.
- H2O + UDP-2,3-bis(3-hydroxytetradecanoyl)glucosamine => 2 H+ + 2,3-Bis(3-hydroxytetradecanoyl)-beta-D-glucosaminyl 1-phosphate + UMP in the cytosol. UDP-sugar hydrolase (EC 3.6.1.45), encoded by ERR2221144.contigs.RAST.CDS.1546.

Genes: ERR2221144.contigs.RAST.CDS.1564, ERR2221144.contigs.RAST.CDS.1853, ERR2221144.contigs.RAST.CDS.808, ERR2221144.contigs.RAST.CDS.2512, ERR2221144.contigs.RAST.CDS.497, ERR2221144.contigs.RAST.CDS.2236, ERR2221144.contigs.RAST.CDS.675, ERR2221144.contigs.RAST.CDS.1786, ERR2221144.contigs.RAST.CDS.452, ERR2221144.contigs.RAST.CDS.3967, ERR2221144.contigs.RAST.CDS.2108, ERR2221144.contigs.RAST.CDS.3317, ERR2221144.contigs.RAST.CDS.273, ERR2221144.contigs.RAST.CDS.3608, ERR2221144.contigs.RAST.CDS.149, ERR2221144.contigs.RAST.CDS.1546